One subsystem of AGORA2 Clostridium hathewayi WAL 18680, a genome-scale metabolic model of Clostridium hathewayi WAL 18680, version 2.01: 57 reactions and 75 genes.

reaction | equation | compartment | EC | gene rule | PMID
Adenylate Kinase | AMP + ATP <=> 2 ADP | cytosol | 2.7.4.3 | (WP_006782220.1 or WP_006780638.1 or HMPREF9473_RS20970) or WP_006781249.1 | -
Adenylate Cyclase | ATP => 3,5-cyclic AMP(1-) + Diphosphate | cytosol | 4.6.1.1 | WP_006779482.1 or WP_006779482.1 | -
ADPribose Diphosphatase | ADPribose + H2O => AMP + 2 H+ + alpha-D-Ribose 5-phosphate | cytosol | 3.6.1.13 | HMPREF9473_RS24560 or WP_034858596.1 or HMPREF9473_RS01825 | -
Adenylyl-Selenate Kinase | Adenylylselenate + ATP => 3-Phosphoadenylylselenate + ADP + H+ | cytosol | 2.7.1.25 | WP_006778923.1 | -
Adenylyl-Sulfate Kinase | 5-adenylyl sulfate(2-) + ATP => ADP + H+ + Phosphoadenosine phosphosulfate | cytosol | 2.7.1.25 | WP_006778923.1 | -
Adenylosuccinate Synthase | L-aspartate + GTP + IMP => N6-(1,2-Dicarboxyethyl)-AMP + GDP + 2 H+ + phosphate | cytosol | 6.3.4.4 | HMPREF9473_RS08315 or WP_006779636.1 | -
3, 5-Bisphosphate Nucleotidase | H2O + adenosine 3,5-bismonophosphate(4-) => AMP + phosphate | cytosol | 3.1.3.7, 3.1.3.97 | - | -
ATPcytidine 5-Phosphotransferase | ATP + Cytidine => ADP + CMP + H+ | cytosol | 2.7.1.213, 2.7.1.48 | HMPREF9473_RS18570 or (HMPREF9473_RS11450 or HMPREF9473_RS17690 or WP_006781737.1) | -
cytidine kinase (GTP) | Cytidine + GTP => CMP + GDP + H+ | cytosol | 2.7.1.213, 2.7.1.48 | HMPREF9473_RS18570 or (WP_006781737.1 or HMPREF9473_RS11450 or HMPREF9473_RS17690) | -
ITPcytidine 5-phosphotransferase | Cytidine + ITP(3-) => CMP + H+ + IDP(3-) | cytosol | 2.7.4.14 | HMPREF9473_RS12935 or HMPREF9473_RS09375 or HMPREF9473_RS05170 or WP_006779008.1 or WP_006780569.1 or WP_006779854.1 | -
Cytidylate Kinase (CMP) | ATP + CMP <=> ADP + CDP | cytosol | 2.7.4.14, 2.7.4.25 | HMPREF9473_RS12935 or HMPREF9473_RS09375 or HMPREF9473_RS05170 or WP_006780569.1 or WP_006779854.1 or WP_006779008.1 | -
Ribonucleoside-Diphosphate Reductase (CDP) | CDP + Reduced thioredoxin => dCDP + H2O + Oxidized thioredoxin | cytosol | 1.17.4.1 | HMPREF9473_RS20395 or HMPREF9473_RS20400 | -
Cytidylate Kinase (dCMP) | ATP + dCMP <=> ADP + dCDP | cytosol | 2.7.4.13, 2.7.4.14, 2.7.4.25 | WP_006779008.1 or WP_006779854.1 or WP_006780569.1 or HMPREF9473_RS05170 or HMPREF9473_RS09375 or HMPREF9473_RS12935 | -
Deoxyguanylate Kinase (dGMP:ATP) | ATP + dGMP <=> ADP + dGDP | cytosol | 2.7.4.12, 2.7.4.13, 2.7.4.8 | (WP_006780436.1 or HMPREF9473_RS12285) or (WP_006780436.1 or HMPREF9473_RS12285) | -
Deoxyuridine Kinase (ATP:Deoxyuridine) | ATP + Deoxyuridine => ADP + dUMP + H+ | cytosol | 2.7.1.145, 2.7.1.21 | WP_006779138.1 or HMPREF9473_RS05810 | -
Thymidylate Synthase | dUMP + 5,10-Methylenetetrahydrofolate => 7,8-Dihydrofolate + dTMP | cytosol | 2.1.1.45 | - | -
DTMP Kinase | ATP + dTMP => ADP + dTDP | cytosol | 2.7.4.12, 2.7.4.13, 2.7.4.9 | WP_006783150.1 or HMPREF9473_RS25660 | -
Nucleoside-Diphosphate Kinase (ATP:dTDP) | ATP + dTDP <=> ADP + dTTP | cytosol | 2.7.4.6 | - | -
ATP:dUMP Phosphotransferase | ATP + dUMP <=> ADP + dUDP | cytosol | 3.2.1.18 | WP_006780436.1 or HMPREF9473_RS12285 | -
Deoxyuridine Phosphorylase | Deoxyuridine + phosphate <=> 2-Deoxy-D-ribose 1-phosphate + uracil | cytosol | 2.4.2.1, 2.4.2.2, 2.4.2.3, 2.4.2.4 | (HMPREF9473_RS22295 or HMPREF9473_RS05460 or HMPREF9473_RS18575 or HMPREF9473_RS22290 or HMPREF9473_RS11855 or HMPREF9473_RS15530) or (HMPREF9473_RS12130 or WP_006780404.1) or (WP_006779067.1 or WP_034859624.1 or WP_006780349.1) | -
IMP Dehydrogenase | H2O + IMP + NAD+ => H+ + NADH + Xanthosine 5-phosphate | cytosol | 1.1.1.205 | (HMPREF9473_RS07890 or HMPREF9473_RS08300) or WP_006779554.1 | -
GMP Synthase | ATP + L-glutamine + H2O + Xanthosine 5-phosphate => AMP + L-glutamate + GMP + 2 H+ + Diphosphate | cytosol | 6.3.5.2 | HMPREF9473_RS18515 or HMPREF9473_RS06085 | -
Guanylate Kinase (GMP:ATP) | ATP + GMP <=> ADP + GDP | cytosol | 2.7.4.8 | (WP_006780436.1 or HMPREF9473_RS12285) or (HMPREF9473_RS12285 or WP_006780436.1) | -
guanylate kinase (GMPdATP) | dATP + GMP <=> dADP + GDP | cytosol | 2.7.4.8 | HMPREF9473_RS12285 or WP_006780436.1 | -
ATP:AMP Phosphotransferase Ec:2.7.4.11 | ATP + dAMP(2-) <=> ADP + dADP | cytosol | 2.7.4.11 | (WP_006782220.1 or WP_006780638.1 or HMPREF9473_RS20970) or WP_006781249.1 | -
5-Nucleotidase (GMP) | GMP + H2O => Guanosine + phosphate | cytosol | 3.1.3.5 | HMPREF9473_RS05000 or HMPREF9473_RS22885 | -
Guanosine ribohydrolase | Guanosine + H2O => Guanine + D-ribose | cytosol | 3.2.2.1 | HMPREF9473_RS16425 or HMPREF9473_RS16495 or HMPREF9473_RS16490 or HMPREF9473_RS14205 or HMPREF9473_RS15815 | -
5-Nucleotidase (XMP) | H2O + Xanthosine 5-phosphate => phosphate + xanthosine | cytosol | 3.1.3.5 | HMPREF9473_RS05000 or HMPREF9473_RS22885 | -
Purine-Nucleoside Phosphorylase (Xanthosine) | phosphate + xanthosine <=> alpha-D-Ribose 1-phosphate + Xanthine | cytosol | 2.4.2.-, 2.4.2.1 | (HMPREF9473_RS18575 or HMPREF9473_RS05460 or HMPREF9473_RS22295 or HMPREF9473_RS22290 or HMPREF9473_RS11855 or HMPREF9473_RS15530) or (WP_006780349.1 or WP_034859624.1 or WP_006779067.1) | -
Purine-Nucleoside Phosphorylase (Adenosine) | Adenosine + phosphate <=> Adenine + alpha-D-Ribose 1-phosphate | cytosol | 2.4.2.1 | (HMPREF9473_RS22290 or HMPREF9473_RS11855 or HMPREF9473_RS15530 or HMPREF9473_RS18575 or HMPREF9473_RS05460 or HMPREF9473_RS22295) or (WP_006780349.1 or WP_006779067.1 or WP_034859624.1) | -
adenine deaminase | Adenine + H2O + H+ => Hypoxanthine + Ammonium | cytosol | 3.5.4.2 | WP_006781269.1 or HMPREF9473_RS16340 | -
hypoxanthine dehydrogenase | H2O + Hypoxanthine + NAD+ => H+ + NADH + Xanthine | cytosol | 1.17.1.4 | HMPREF9473_RS16410 or HMPREF9473_RS16330 or (HMPREF9473_RS09450 or HMPREF9473_RS16410 or HMPREF9473_RS16335) | -
Hypoxanthine:Oxygen Oxidoreductase | H2O + Hypoxanthine + O2 => Hydrogen peroxide + Xanthine | cytosol | 1.17.3.2 | WP_006779474.1 or WP_050810017.1 | -
Xanthosine hydrolase | H2O + xanthosine => D-ribose + Xanthine | cytosol | 3.2.2.8 | HMPREF9473_RS16425 or HMPREF9473_RS16490 or HMPREF9473_RS16495 or HMPREF9473_RS15815 or HMPREF9473_RS14205 | -
Inosine hydrolase | H2O + Inosine => Hypoxanthine + D-ribose | cytosol | 3.2.2.8 | HMPREF9473_RS14205 or HMPREF9473_RS15815 or HMPREF9473_RS16495 or HMPREF9473_RS16490 or HMPREF9473_RS16425 | -
Nucleoside-Diphosphate Kinase (ATP:GDP) | ATP + GDP <=> ADP + GTP | cytosol | 2.7.4.6 | - | -
Nucleoside-Diphosphate Kinase (ATP:UDP) | ATP + UDP <=> ADP + UTP | cytosol | 2.7.4.6 | - | -
CTP Synthase (NH3) | ATP + Ammonium + UTP => ADP + CTP + 2 H+ + phosphate | cytosol | 6.3.4.2 | (HMPREF9473_RS18025 or WP_006781050.1) or (WP_006779029.1 or HMPREF9473_RS05270) | -
ribonucleoside-triphosphate reductase (CTP) | CTP + Reduced thioredoxin => dCTP + H2O + Oxidized thioredoxin | cytosol | 1.17.4.2 | (HMPREF9473_RS07445 or HMPREF9473_RS07475) or (WP_050810017.1 or WP_006779474.1) | -
UTPcytidine 5-phosphotransferase | Cytidine + UTP => CMP + H+ + UDP | cytosol | 2.7.1.48 | HMPREF9473_RS18570 or (HMPREF9473_RS11450 or HMPREF9473_RS17690 or WP_006781737.1) | -
ribonucleoside-triphosphate reductase (UTP) | Reduced thioredoxin + UTP => dUTP + H2O + Oxidized thioredoxin | cytosol | 1.17.4.2 | (HMPREF9473_RS07475 or HMPREF9473_RS07445) or (WP_006779474.1 or WP_050810017.1) | -
ATP:nucleoside-phosphate phosphotransferase | ATP + Nucleoside phosphate <=> ADP + Nucleoside diphosphate | cytosol | - | HMPREF9473_RS12285 or WP_006780436.1 | -
5-Nucleotidase (dAMP) | dAMP(2-) + H2O => 2-deoxyadenosine + phosphate | cytosol | 3.1.3.5, 3.1.3.89 | HMPREF9473_RS05000 or HMPREF9473_RS22885 | -
Deoxyadenosine Deaminase | 2-deoxyadenosine + H2O + H+ => Deoxyinosine + Ammonium | cytosol | 3.5.4.4 | HMPREF9473_RS25415 or WP_006783100.1 | -
5-Nucleotidase (AMP) | AMP + H2O => Adenosine + phosphate | cytosol | 3.1.3.5 | HMPREF9473_RS22885 or HMPREF9473_RS05000 | -
Adenosine Kinase | Adenosine + ATP => ADP + AMP + H+ | cytosol | 2.7.1.20, 2.7.1.74 | WP_006780363.1 or HMPREF9473_RS11930 | -
5-Nucleotidase (dGMP) | dGMP + H2O => Deoxyguanosine + phosphate | cytosol | 3.1.3.5, 3.1.3.89 | HMPREF9473_RS22885 or HMPREF9473_RS05000 | -
guanosine-3,5-bis(diphosphate) 3-diphosphatase | H2O + Guanosine 3,5-bis(diphosphate) => GDP + Diphosphate | cytosol | 3.1.7.2 | HMPREF9473_RS02205 | -
Ribonucleoside-Diphosphate Reductase (ADP) | ADP + Reduced thioredoxin => dADP + H2O + Oxidized thioredoxin | cytosol | 1.17.4.1 | HMPREF9473_RS20395 or HMPREF9473_RS20400 | -
Ribonucleoside-Diphosphate Reductase (GDP) | GDP + Reduced thioredoxin => dGDP + H2O + Oxidized thioredoxin | cytosol | 1.17.4.1 | HMPREF9473_RS20395 or HMPREF9473_RS20400 | -
Ribonucleoside-Diphosphate Reductase (UDP) | Reduced thioredoxin + UDP => dUDP + H2O + Oxidized thioredoxin | cytosol | 1.17.4.1 | HMPREF9473_RS20395 or HMPREF9473_RS20400 | -
ribonucleoside-triphosphate reductase (ATP) | ATP + Reduced thioredoxin => dATP + H2O + Oxidized thioredoxin | cytosol | 1.17.4.2 | (HMPREF9473_RS07475 or HMPREF9473_RS07445) or (WP_006779474.1 or WP_050810017.1) | -
ribonucleoside-triphosphate reductase (GTP) | GTP + Reduced thioredoxin => dGTP + H2O + Oxidized thioredoxin | cytosol | 1.17.4.2 | (HMPREF9473_RS07445 or HMPREF9473_RS07475) or (WP_050810017.1 or WP_006779474.1) | -
Nucleoside triphosphate tripolyhydrolase | dGTP + H2O => Deoxyguanosine + triphosphate(5-) | cytosol | 3.1.5.1 | HMPREF9473_RS11425 or WP_006782587.1 or WP_006780263.1 or HMPREF9473_RS22805 | -
adenylate kinase (Inorganic triphosphate) | AMP + triphosphate(5-) <=> ADP + Diphosphate | cytosol | 2.7.4.3 | HMPREF9473_RS20970 or WP_006782220.1 or WP_006780638.1 | -
Thymidine Kinase (ATP:Thymidine) | ATP + Thymidine => ADP + dTMP + H+ | cytosol | 2.7.1.145, 2.7.1.21 | WP_006779138.1 or HMPREF9473_RS05810 | -
UMP Kinase | ATP + UMP <=> ADP + UDP | cytosol | 2.7.4.14, 2.7.4.22, 2.7.4.4 | (HMPREF9473_RS20970 or WP_006780638.1 or WP_006782220.1) or (HMPREF9473_RS12285 or WP_006780436.1) | -

Genes: WP_006781269.1, HMPREF9473_RS16340, WP_006782220.1, WP_006780638.1, HMPREF9473_RS20970, WP_006781249.1, WP_006779482.1, WP_006780363.1, HMPREF9473_RS11930, HMPREF9473_RS24560, WP_034858596.1, HMPREF9473_RS01825, WP_006778923.1, HMPREF9473_RS08315, WP_006779636.1, HMPREF9473_RS18025, WP_006781050.1, WP_006779029.1, HMPREF9473_RS05270, HMPREF9473_RS18570, HMPREF9473_RS11450, HMPREF9473_RS17690, WP_006781737.1, HMPREF9473_RS12935, HMPREF9473_RS09375, HMPREF9473_RS05170, WP_006779008.1, WP_006780569.1, WP_006779854.1, HMPREF9473_RS25415, WP_006783100.1, WP_006780436.1, HMPREF9473_RS12285, WP_006783150.1, HMPREF9473_RS25660, WP_006779138.1, HMPREF9473_RS05810, HMPREF9473_RS22295, HMPREF9473_RS05460, HMPREF9473_RS18575, HMPREF9473_RS22290, HMPREF9473_RS11855, HMPREF9473_RS15530, HMPREF9473_RS12130, WP_006780404.1, WP_006779067.1, WP_034859624.1, WP_006780349.1, HMPREF9473_RS18515, HMPREF9473_RS06085, HMPREF9473_RS16425, HMPREF9473_RS16495, HMPREF9473_RS16490, HMPREF9473_RS14205, HMPREF9473_RS15815, HMPREF9473_RS16410, HMPREF9473_RS16330, HMPREF9473_RS09450, HMPREF9473_RS16335, HMPREF9473_RS07890, HMPREF9473_RS08300, WP_006779554.1, HMPREF9473_RS05000, HMPREF9473_RS22885, HMPREF9473_RS11425, WP_006782587.1, WP_006780263.1, HMPREF9473_RS22805, HMPREF9473_RS02205, HMPREF9473_RS20395, HMPREF9473_RS20400, HMPREF9473_RS07475, HMPREF9473_RS07445, WP_006779474.1, WP_050810017.1

Subsystem: Nucleotide interconversion